O-glycan degradation in Streptococcus agalactiae STIR CD 09
Subsystem of AGORA2 Streptococcus agalactiae STIR CD 09, a genome-scale metabolic model of Streptococcus agalactiae STIR CD 09, version 2.01. It holds 4 reactions and 1 gene.

1. GD1b synthase (GD1BS)
   CMP-N-acetyl-beta-neuraminate(2-) + ganglioside GM1 ⇌ CMP + GD1b + H+  (cytosol)
   Genes: SAG0122_RS114550

2. GD2 synthase (GD2S)
   N-Acetyl-D-galactosaminyl-1,4-beta-N-acetylneuraminyl-2,3-alpha-D- galactosyl-1,4-beta-D-glucosylceramide + CMP-N-acetyl-beta-neuraminate(2-) ⇌ CMP + GD2 + H+  (cytosol)
   Genes: SAG0122_RS114550

3. GQ1 synthase (GQ1S)
   CMP-N-acetyl-beta-neuraminate(2-) + GT1a ⇌ CMP + GQ1 + H+  (cytosol)
   Genes: SAG0122_RS114550

4. GT1b synthase (GT1BS)
   CMP-N-acetyl-beta-neuraminate(2-) + N-acetylneuraminosyl-D-galactosyl-N-acetyl-D-galactosaminyl-(N-acetylneuraminosyl)-D-galactosyl-D-glucosylceramide dianion ⇌ CMP + GT1b + H+  (cytosol)
   Genes: SAG0122_RS114550